Others in Alistipes onderdonkii DSM 19147
Subsystem of AGORA2 Alistipes onderdonkii DSM 19147, a genome-scale metabolic model of Alistipes onderdonkii DSM 19147, version 2.01. It holds 3 reactions and 3 genes.

reaction | equation | compartment | EC | gene rule | PMID
oxamate transcarbamoylase | Oxalureate + phosphate => Carbamoyl phosphate + Oxamate | cytosol | 2.1.3.5 | g.29550.CDS.1931 | -
NADPH protein-disulfide oxidoreductase | NADP+ + Protein dithiol <=> H+ + NADPH + Protein disulfide | cytosol | - | g.29550.CDS.1476 | -
Peptide-methionine thioredoxin-disulfide S-oxidoreductase | H2O + Peptide-L-methionine + Oxidized thioredoxin <=> Peptide-L-methionine (R)-S-oxide + Reduced thioredoxin | cytosol | - | g.29550.CDS.2811 | -

Genes: g.29550.CDS.1931, g.29550.CDS.1476, g.29550.CDS.2811